AGORA2 Bifidobacterium sp MSTE12: Urea cycle
Organism: Bifidobacterium sp MSTE12
5 reactions and 3 genes.

reaction | equation | compartment | EC | gene rule | PMID
N-acetylglutamate synthase | Acetyl-CoA + L-glutamate → N-acetyl-L-glutamate(2-) + CoA + H+ | cytosol | 2.3.1.1 | HMPREF1494_RS07435 | -
N-acetyl-g-glutamyl-phosphate reductase | 2-acetamido-5-oxopentanoate + NADP+ + phosphate ⇌ N-acetyl-L-gamma-glutamyl phosphate(3-) + H+ + NADPH | cytosol | 1.2.1.38 | HMPREF1494_RS07430 | -
L-Glutamate 5-Semialdehyde Dehydratase (Spontaneous) | L-Glutamate 5-semialdehyde → 1-Pyrroline-5-carboxylate + H2O + H+ | cytosol | - | - | -
ornithine carbamoyltransferase | Carbamoyl phosphate + Ornithine ⇌ L-citrulline + H+ + phosphate | cytosol | 2.1.3.3 | HMPREF1494_RS07450 | -
Ornithine Decarboxylase | H+ + Ornithine → CO2 + Putrescine | cytosol | 4.1.1.17 | - | -

Genes: HMPREF1494_RS07435, HMPREF1494_RS07430, HMPREF1494_RS07450